# De Novo Triacylglycerol Biosynthesis TG(15:0/22:2(13Z,16Z)/18:1(11Z)) (SMP0151643)

Organism: Bos taurus
Category: Metabolite Pathway / Metabolic
Propagated by homology from SMP0017388

## Summary
A triglyceride (TG, triacylglycerol, TAG, or triacylglyceride) is an ester derived from glycerol and three fatty acids. Triglycerides are the main constituents of body fat in humans and other animals, as well as vegetable fat. They are also present in the blood to enable the bidirectional transference of adipose fat and blood glucose from the liver, and are a major component of human skin oils. (Wikipedia) De novo biosynthesis of triglycerides is also known as the phosphatidic acid pathway, and it is mainly associated with the liver and adipose tissue. All membrane-localized enzymes are coloured dark green in the image. First, dihydroxyacetone phosphate (or glycerone phosphate) from glycolysis is used by the cytosolic enzyme glycerol-3-phosphate dehydrogenase [NAD(+)] to synthesize sn-glycerol 3-phosphate. Second, the mitochondrial outer membrane enzyme glycerol-3-phosphate acyltransferase esterifies an acyl-group to the sn-1 position of sn-glycerol 3-phosphate to form 1-acyl-sn-glycerol 3-phosphate (lysophosphatidic acid or LPA). The next three steps are localized to the endoplasmic reticulum membrane. The enzyme 1-acyl-sn-glycerol-3-phosphate acyltransferase converts LPA into phosphatidic acid (1,2-diacyl-sn-glycerol 3-phosphate) by esterifying an acyl-group to the sn-2 position of the glycerol backbone. Next, magnesium-dependent phosphatidate phosphatase catalyzes the conversion of phosphatidic acid into diacylglycerol. Last, the enzyme diacylglycerol O-acyltransferase synthesizes triacylglycerol from diacylglycerol and a fatty acyl-CoA.

## Reactions among these elements
1. Dihydroxyacetone phosphate + NADH => Glycerol 3-phosphate + NAD; catalyst: Glycerol-3-phosphate dehydrogenase [NAD(+)], cytoplasmic (GPD1)
2. Pentadecanoyl-CoA + Glycerol 3-phosphate => Coenzyme A + LysoPA(15:0/0:0); catalyst: Glycerol-3-phosphate acyltransferase (GNPAT), glycerol-3-phosphate acyltransferase
3. LysoPA(15:0/0:0) + Docosadienoyl-CoA => Coenzyme A + PA(15:0/22:2(13Z,16Z)); catalyst: 1-Acyl-sn-glycerol-3-phosphate acyltransferase (AGPAT1)
4. PA(15:0/22:2(13Z,16Z)) + Water => DG(15:0/22:2(13Z,16Z)/0:0) + Phosphate; catalyst: Phosphatidate phosphatase
5. DG(15:0/22:2(13Z,16Z)/0:0) + cis-Vaccenoyl-CoA => TG(15:0/22:2(13Z,16Z)/18:1(11Z)) + Coenzyme A; catalyst: Diacylglycerol O-acyltransferase

## Proteins
Glycerol-3-phosphate dehydrogenase [NAD(+)], cytoplasmic (GPD1, Q5EA88)

## Metabolites
cis-Vaccenoyl-CoA; Coenzyme A; DG(15:0/22:2(13Z,16Z)/0:0); Dihydroxyacetone phosphate; Docosadienoyl-CoA; Glycerol 3-phosphate; Hydrogen Ion; LysoPA(15:0/0:0); NAD; NADH; PA(15:0/22:2(13Z,16Z)); Pentadecanoyl-CoA; Phosphate; TG(15:0/22:2(13Z,16Z)/18:1(11Z)); Water

## References
PMID 16305752, PMID 16276094, PMID 11860120, PMID 19393038, PMID 11827942, PMID 12077321